# Cardiolipin Biosynthesis CL(18:4(6Z,9Z,12Z,15Z)/20:5(5Z,8Z,11Z,14Z,17Z)/14:0/16:0) (SMP0660818)

Organism: Rattus norvegicus
Category: Metabolite Pathway / Metabolic
Propagated by homology from SMP022024

## Description
Cardiolipin (CL) is an important component of the inner mitochondrial membrane where it constitutes about 20% of the total lipid composition. It is essential for the optimal function of numerous enzymes that are involved in mitochondrial energy metabolism (Wikipedia). Cardiolipin biosynthesis occurs mainly in the mitochondria, but there also exists an alternative synthesis route for CDP-diacylglycerol that takes place in the endoplasmic reticulum. This second route may supplement this pathway. All membrane-localized enzymes are coloured dark green in the image. First, dihydroxyacetone phosphate (or glycerone phosphate) from glycolysis is used by the cytosolic enzyme glycerol-3-phosphate dehydrogenase [NAD(+)] to synthesize sn-glycerol 3-phosphate. Second, the mitochondrial outer membrane enzyme glycerol-3-phosphate acyltransferase esterifies an acyl-group to the sn-1 position of sn-glycerol 3-phosphate to form 1-acyl-sn-glycerol 3-phosphate (lysophosphatidic acid or LPA). Third, the enzyme 1-acyl-sn-glycerol-3-phosphate acyltransferase converts LPA into phosphatidic acid (PA or 1,2-diacyl-sn-glycerol 3-phosphate) by esterifying an acyl-group to the sn-2 position of the glycerol backbone. PA is then transferred to the inner mitochondrial membrane to continue cardiolipin synthesis. Fourth, magnesium-dependent phosphatidate cytidylyltransferase catalyzes the conversion of PA into CDP-diacylglycerol. Fifth, CDP-diacylglycerol--glycerol-3-phosphate 3-phosphatidyltransferase synthesizes phosphatidylglycerophosphate (PGP). Sixth, phosphatidylglycerophosphatase and protein-tyrosine phosphatase dephosphorylates PGP to form phosphatidylglycerol (PG). Last, cardiolipin synthase catalyzes the synthesis of cardiolipin by transferring a phosphatidyl group from a second CDP-diacylglycerol to PG. It requires a divalent metal cation cofactor.

## References
PMID 15057822, PMID 22673903, PMID 15489334, PMID 15632090